# D-Amino acid metabolism - Colwellia sp. PAMC 20917
KEGG pathway coz00470
Organism: Colwellia sp. PAMC 20917 (Prokaryotes > Bacteria > other Gammaproteobacteria > Colwellia)
Derived from the reference map by orthology, which does not show that the pathway is active here.
Class: Metabolism > Metabolism of other amino acids

## Reactions
  L-Alanine <=> D-Alanine (R00401, EC 5.1.1.1). Catalysed by alanine racemase: alr (A3Q34_08665).
  D-Alanine => D-Alanyl-D-alanine. ATP + 2 D-Alanine <=> ADP + Orthophosphate + D-Alanyl-D-alanine (R01150, EC 6.3.2.4). Catalysed by D-alanine-D-alanine ligase: A3Q34_07350.
  D-Glutamine => D-Glutamate. D-Glutamine + H2O <=> D-Glutamate + Ammonia (R01579, EC 3.5.1.2). Catalysed by glutaminase: A3Q34_07030.
  D-Glutamate => UDP-N-acetylmuramoyl-L-alanyl-D-glutamate. ATP + UDP-N-acetylmuramoyl-L-alanine + D-Glutamate <=> ADP + Orthophosphate + UDP-N-acetylmuramoyl-L-alanyl-D-glutamate (R02783, EC 6.3.2.9). Catalysed by UDP-N-acetylmuramoylalanine--D-glutamate ligase: A3Q34_07370.
  L-Glutamate <=> D-Glutamate (R00260, EC 5.1.1.3). Catalysed by glutamate racemase: A3Q34_04390.
  LL-2,6-Diaminoheptanedioate <=> meso-2,6-Diaminoheptanedioate (R02735, EC 5.1.1.7). Catalysed by diaminopimelate epimerase: dapF (A3Q34_10740).
  meso-2,6-Diaminoheptanedioate => L-Lysine. meso-2,6-Diaminoheptanedioate <=> L-Lysine + CO2 (R00451, EC 4.1.1.20). Catalysed by diaminopimelate decarboxylase: A3Q34_10735.
